One subsystem of bin55.fa_assembly.RAST.mdl (vicru93/Community-scale-metabolic-modelling-in-AD), a genome-scale metabolic model of an organism or community that the file does not name: 4 reactions and 5 genes.
The model file names no subsystems; reactions are grouped by the subsystem or pathway that their identifiers have in BiGG, VMH, KEGG or MetaCyc, so a group may be only a fragment of its pathway.

1. NAD-dependent threonine 4-phosphate dehydrogenase, EC 1.1.1.262
   NAD + 4-(Phosphonooxy)-threonine ⇌ NADH + H+ + 2-Amino-3-oxo-4-phosphonooxybutyrate  (cytosol)
   Genes: bin55.fa_assembly.RAST.CDS.167 and bin55.fa_assembly.RAST.CDS.167_mRNA
   Rhea 14456; KEGG R05681; MetaNetX MNXR109761

2. O-Phospho-4-hydroxy-L-threonine phospho-lyase (adding water), EC 4.2.3.1
   H2O + 4-(Phosphonooxy)-threonine → Phosphate + 4-Hydroxy-L-threonine  (cytosol)
   Genes: bin55.fa_assembly.RAST.CDS.1023_mRNA and bin55.fa_assembly.RAST.CDS.1023
   Rhea 30662; KEGG R05086; MetaNetX MNXR95024

3. Pyridoxal 5-phosphate synthase
   L-Glutamine + Glyceraldehyde3-phosphate + D-Ribulose5-phosphate → 3 H2O + Phosphate + Pyridoxal phosphate + L-Glutamate + H+  (cytosol)
   KEGG R07456; MetaNetX MNXR103369

4. pyridoxal-5'-phosphate phosphohydrolase, EC 3.1.3.74
   H2O + Pyridoxal phosphate → Phosphate + Pyridoxal  (cytosol)
   Genes: bin55.fa_assembly.RAST.CDS.207
   Rhea 20534, 20536; KEGG R00173; MetaNetX MNXR103368

Subsystem: Vitamin B6 metabolism